One subsystem of EMBL GEMs Bacillus jeddahensis JCE, a genome-scale metabolic model of Bacillus jeddahensis JCE: 14 reactions and 10 genes.
The model file names no subsystems; reactions are grouped by the subsystem or pathway that their identifiers have in BiGG, VMH, KEGG or MetaCyc, so a group may be only a fragment of its pathway.

1. 3  nucleotidase  3  AMP, EC 3.1.3.6
   H2O + 3'-AMP → Adenosine + Phosphate  (cytosol)
   Genes: WP_074432842.1

2. 3  nucleotidase  3  UMP, EC 3.1.3.6
   H2O + 3'-UMP → Phosphate + Uridine  (cytosol)
   Genes: WP_074432842.1

3. 3  nucleotidase  3  cMP, EC 3.1.3.6
   H2O + 3'-cmp → Cytidine + Phosphate  (cytosol)
   Genes: WP_074432842.1

4. 3  nucleotidase  guanosine 3  phosphate, EC 3.1.3.6
   H2O + 3'-GMP → Guanosine + Phosphate  (cytosol)
   Genes: WP_074432842.1

5. Deoxycytidine kinase, EC 2.7.1.145, 2.7.1.213, 2.7.1.74
   ATP + Deoxycytidine → ADP + DCMP + H+  (cytosol)
   Genes: WP_040206630.1

6. Deoxyinosine kinase
   ATP + Deoxyinosine → ADP + DIMP  (cytosol)
   Genes: WP_040206628.1

7. NAD kinase  GTP, EC 2.7.1.23
   GTP + NAD+ → GDP + H+ + NADP+  (cytosol)
   Genes: WP_040204555.1

8. NAD kinase  dATP, EC 2.7.1.23
   DATP + NAD+ → DADP + H+ + NADP+  (cytosol)
   Genes: WP_040204555.1

9. NAD kinase  dGTP, EC 2.7.1.23
   DGTP + NAD+ → DGDP + H+ + NADP+  (cytosol)
   Genes: WP_040204555.1

10. NAD kinase  dCTP, EC 2.7.1.23
   DCTP + NAD+ → DCDP + H+ + NADP+  (cytosol)
   Genes: WP_040204555.1

11. NAD kinase  dTTP, EC 2.7.1.23
   DTTP + NAD+ → DTDP + H+ + NADP+  (cytosol)
   Genes: WP_040204555.1

12. Phosphoribosylformylglycinamidine synthase, EC 6.3.5.3
   ATP + N2-Formyl-N1-(5-phospho-D-ribosyl)glycinamide + L-Glutamine + H2O → ADP + 2-(Formamido)-N1-(5-phospho-D-ribosyl)acetamidine + L-Glutamate + 2 H+ + Phosphate  (cytosol)
   Genes: WP_040205429.1 and WP_040205431.1 and WP_040205433.1

13. Phosphoribosylaminoimidazole synthetase, EC 6.3.3.1
   ATP + 2-(Formamido)-N1-(5-phospho-D-ribosyl)acetamidine → ADP + 5-amino-1-(5-phospho-D-ribosyl)imidazole + H+ + Phosphate  (cytosol)
   Genes: WP_040205425.1

14. Uricase, EC 1.7.3.3
   2 H2O + O2 + Urate → Allantoin + CO2 + Hydrogen peroxide  (cytosol)
   Genes: WP_040206076.1 or WP_040206077.1

Subsystem: Nucleotides and nucleic acids